D-threitol degradation in an organism or community that the file does not name
Subsystem of metaCycRxns (SysBioChalmers/RAVEN), a genome-scale metabolic model of an organism or community that the file does not name. It holds 3 reactions.

1. D-threitol:NADP+ oxidoreductase, EC 1.1.1.403
   D-Threitol + NAD ⇌ D-Erythrulose + NADH + H+

2. RXN-17761, EC 2.7.1.210
   ATP + D-Erythrulose → ADP + D-Erythrulose 4-phosphate + H+
   Evidence: PMID 26560079

3. RXN-17762, EC 5.3.1.34
   D-Erythrulose 4-phosphate ⇌ D-Erythrose4-phosphate
   Evidence: PMID 26560079